Vitamin b6 metabolism in Saccharomyces cerevisiae S288C
Subsystem of The Consensus Genome-Scale Metabolic Model of Yeast (vttresearch/Comp2GPR), a genome-scale metabolic model of Saccharomyces cerevisiae S288C. It holds 12 reactions and 10 genes.

1. 4-hydroxy-L-threonine synthase, EC 4.2.3.1
   4-(phosphonooxy)-L-threonine + H2O → 4-hydroxy-L-threonine + phosphate  (cytoplasm)
   Genes: THR4 [YCR053W]
   Evidence: PMID 8082795

2. pyridoxine oxidase, EC 1.4.3.5
   oxygen + pyridoxine → hydrogen peroxide + pyridoxal  (cytoplasm)
   Genes: PDX3 [YBR035C]

3. pyridoxal oxidase, EC 1.4.3.5
   ammonium + 2 H2O + 0.5 oxygen + pyridoxal → 2 hydrogen peroxide + pyridoxamine  (cytoplasm)
   Genes: PDX3 [YBR035C]

4. pyridoxamine kinase
   ATP + pyridoxamine → ADP + H+ + pyridoxamine 5'-phosphate  (cytoplasm)
   Genes: BUD17 [YNR027W]

5. pyridoxamine 5'-phosphate oxidase, EC 1.4.3.5
   H2O + oxygen + pyridoxamine 5'-phosphate → ammonium + hydrogen peroxide + pyridoxal 5'-phosphate  (cytoplasm)
   Genes: PDX3 [YBR035C]

6. D-ribose 5-phosphate,D-glyceraldehyde 3-phosphate pyridoxal 5-phosphate-lyase (glutamine-hydrolyzing), EC 4.3.3.6, 3.5.1.2
   glyceraldehyde 3-phosphate + L-glutamine + aldehydo-D-ribose 5-phosphate ⇌ H+ + 3 H2O + L-glutamate + phosphate + pyridoxal 5'-phosphate  (cytoplasm)
   Genes: (SNO2 [YNL334C] and SNZ1 [YMR096W]) or (SNO3 [YFL060C] and SNZ3 [YFL059W])
   Note: added after new annotation (PR #142) | MetaNetX ID curated (PR #220)

7. D-ribulose 5-phosphate,D-glyceraldehyde 3-phosphate pyridoxal 5-phosphate-lyase, EC 4.3.3.6, 3.5.1.2
   D-ribulose 5-phosphate + glyceraldehyde 3-phosphate + L-glutamine ⇌ H+ + 3 H2O + L-glutamate + phosphate + pyridoxal 5'-phosphate  (cytoplasm)
   Genes: SNZ3 [YFL059W] or SNZ2 [YNL333W]
   Note: added after new annotation (PR #142)

8. pyridoxamine phosphatase
   H2O + pyridoxamine 5'-phosphate → phosphate + pyridoxamine  (cytoplasm)

9. pyridoxal kinase
   ATP + pyridoxal → ADP + H+ + pyridoxal 5'-phosphate  (cytoplasm)
   Genes: BUD17 [YNR027W]

10. Pyridoxine:NADP+ 4-oxidoreductase, EC 1.1.1.65
   NADP(+) + pyridoxine ⇌ H+ + NADPH + pyridoxal  (cytoplasm)
   Genes: YPR127W
   Note: added after new annotation (PR #142)

11. pyridoxine kinase, EC 2.7.1.35
   ATP + pyridoxine → ADP + H+ + pyridoxine 5'-phosphate  (cytoplasm)
   Genes: BUD16 [YEL029C]

12. pyridoxine 5'-phosphate oxidase, EC 1.4.3.5
   oxygen + pyridoxine 5'-phosphate → hydrogen peroxide + pyridoxal 5'-phosphate  (cytoplasm)
   Genes: PDX3 [YBR035C]
   Note: rxnDirection curated (PR #227)

Genes: THR4, PDX3, BUD17, BUD16, SNO2, SNZ1, SNO3, SNZ3, SNZ2, YPR127W